W293_S158.asm1 (Gibbons-Lab/2023_cdiff_venturelli): PEP-dependent transporter
Organism: an organism or community that the file does not name
6 reactions and 32 genes.
The model file names no subsystems; reactions are grouped by the subsystem or pathway that their identifiers have in BiGG, VMH, KEGG or MetaCyc, so a group may be only a fragment of its pathway.

- Cellobiose [extracellular space] + 2 H+ [cytosol] + Phosphoenolpyruvate [cytosol] -> Cellobiose 6 phosphate C12H21O14P [cytosol] + Pyruvate [cytosol]. CELLBpts_2, encoded by (W293_S158_k141_26_81 and W293_S158_k141_26_82 and W293_S158_k141_26_83) or (W293_S158_k141_82_147 and W293_S158_k141_82_148 and W293_S158_k141_82_185) or (W293_S158_k141_82_185 and W293_S158_k141_82_186 and W293_S158_k141_82_187) or (W293_S158_k141_82_35 and W293_S158_k141_82_38 and W293_S158_k141_82_39) or (W293_S158_k141_9_12 and W293_S158_k141_9_13 and W293_S158_k141_9_14).
- Diacetylchitobiose [extracellular space] + Phosphoenolpyruvate [cytosol] -> Diacetylchitobiose-6-phosphate [cytosol] + Pyruvate [cytosol]. DACHpts, encoded by W293_S158_k141_17_28 and W293_S158_k141_17_29 and W293_S158_k141_17_30.
- L-fuculose [extracellular space] + Phosphoenolpyruvate [cytosol] -> L-Fuculose 1-phosphate [cytosol] + Pyruvate [cytosol]. FUCpts, no gene assigned.
- Alpha D-glucose [extracellular space] + Phosphoenolpyruvate [cytosol] -> Alpha-D-glucose 6 phosphate [cytosol] + Pyruvate [cytosol]. GLCADpts, encoded by W293_S158_k141_55_372 or (W293_S158_k141_55_211 and W293_S158_k141_55_213) or (W293_S158_k141_82_126 and W293_S158_k141_82_129) or (W293_S158_k141_82_157 and W293_S158_k141_82_160) or (W293_S158_k141_82_205 and W293_S158_k141_82_207).
- Phosphoenolpyruvate [cytosol] + D-Sorbitol [extracellular space] -> Pyruvate [cytosol] + D-Sorbitol 6-phosphate [cytosol]. D-sorbitol transport via PEP:Pyr PTS, encoded by (W293_S158_k141_73_52 and W293_S158_k141_73_54 and W293_S158_k141_73_55) or (W293_S158_k141_55_113 and W293_S158_k141_73_52 and W293_S158_k141_73_53 and W293_S158_k141_73_54).
- Phosphoenolpyruvate [cytosol] + Tagatose [extracellular space] -> Pyruvate [cytosol] + D-Tagatose 6-phosphate [cytosol]. TGTpts, encoded by W293_S158_k141_82_181.